Gastric triacylglycerol lipase (gene LIPF, UniProt P07098, HMDBP00236, locus 10q23.31); also called GL, Gastric lipase (part 8 of 28)

Organism: Homo sapiens

Associated metabolites:
TG(20:0/15:0/20:4(8Z,11Z,14Z,17Z)); TG(20:0/15:0/20:5(5Z,8Z,11Z,14Z,17Z)); TG(20:0/15:0/22:5(7Z,10Z,13Z,16Z,19Z)); TG(20:0/15:0/22:6(4Z,7Z,10Z,13Z,16Z,19Z)); TG(20:0/15:0/O-18:0); TG(20:0/16:0/20:0); TG(20:0/16:0/22:0); TG(20:0/16:0/24:0); TG(20:0/16:0/14:1(9Z)); TG(20:0/16:0/16:1(9Z)); TG(20:0/16:0/18:1(11Z)); TG(20:0/16:0/18:1(9Z)); TG(20:0/16:0/20:1(11Z)); TG(20:0/16:0/20:3(5Z,8Z,11Z)); TG(20:0/16:0/22:1(13Z)); TG(20:0/16:0/24:1(15Z)); TG(20:0/16:0/18:2(9Z,12Z)); TG(20:0/16:0/18:3(6Z,9Z,12Z)); TG(20:0/16:0/20:2n6); TG(20:0/16:0/20:3n6); TG(20:0/16:0/20:4(5Z,8Z,11Z,14Z)); TG(20:0/16:0/22:2(13Z,16Z)); TG(20:0/16:0/22:4(7Z,10Z,13Z,16Z)); TG(20:0/16:0/22:5(4Z,7Z,10Z,13Z,16Z)); TG(20:0/16:0/18:3(9Z,12Z,15Z)); TG(20:0/16:0/18:4(6Z,9Z,12Z,15Z)); TG(20:0/16:0/20:4(8Z,11Z,14Z,17Z)); TG(20:0/16:0/20:5(5Z,8Z,11Z,14Z,17Z)); TG(20:0/16:0/22:5(7Z,10Z,13Z,16Z,19Z)); TG(20:0/16:0/22:6(4Z,7Z,10Z,13Z,16Z,19Z)); TG(20:0/16:0/O-18:0); TG(20:0/18:0/20:0); TG(20:0/18:0/22:0); TG(20:0/18:0/24:0); TG(20:0/18:0/14:1(9Z)); TG(20:0/18:0/16:1(9Z)); TG(20:0/18:0/18:1(11Z)); TG(20:0/18:0/18:1(9Z)); TG(20:0/18:0/20:1(11Z)); TG(20:0/18:0/20:3(5Z,8Z,11Z)); TG(20:0/18:0/22:1(13Z)); TG(20:0/18:0/24:1(15Z)); TG(20:0/18:0/18:2(9Z,12Z)); TG(20:0/18:0/18:3(6Z,9Z,12Z)); TG(20:0/18:0/20:2n6); TG(20:0/18:0/20:3n6); TG(20:0/18:0/20:4(5Z,8Z,11Z,14Z)); TG(20:0/18:0/22:2(13Z,16Z)); TG(20:0/18:0/22:4(7Z,10Z,13Z,16Z)); TG(20:0/18:0/22:5(4Z,7Z,10Z,13Z,16Z)); TG(20:0/18:0/18:3(9Z,12Z,15Z)); TG(20:0/18:0/18:4(6Z,9Z,12Z,15Z)); TG(20:0/18:0/20:4(8Z,11Z,14Z,17Z)); TG(20:0/18:0/20:5(5Z,8Z,11Z,14Z,17Z)); TG(20:0/18:0/22:5(7Z,10Z,13Z,16Z,19Z)); TG(20:0/18:0/22:6(4Z,7Z,10Z,13Z,16Z,19Z)); TG(20:0/18:0/O-18:0); TG(20:0/20:0/22:0); TG(20:0/20:0/24:0); TG(20:0/20:0/14:1(9Z)); TG(20:0/20:0/16:1(9Z)); TG(20:0/20:0/18:1(11Z)); TG(20:0/20:0/18:1(9Z)); TG(20:0/20:0/20:3(5Z,8Z,11Z)); TG(20:0/20:0/22:1(13Z)); TG(20:0/20:0/24:1(15Z)); TG(20:0/20:0/18:2(9Z,12Z)); TG(20:0/20:0/18:3(6Z,9Z,12Z)); TG(20:0/20:0/20:2n6); TG(20:0/20:0/20:3n6); TG(20:0/20:0/22:2(13Z,16Z)); TG(20:0/20:0/22:4(7Z,10Z,13Z,16Z)); TG(20:0/20:0/22:5(4Z,7Z,10Z,13Z,16Z)); TG(20:0/20:0/18:3(9Z,12Z,15Z)); TG(20:0/20:0/18:4(6Z,9Z,12Z,15Z)); TG(20:0/20:0/20:4(8Z,11Z,14Z,17Z)); TG(20:0/20:0/20:5(5Z,8Z,11Z,14Z,17Z)); TG(20:0/20:0/22:5(7Z,10Z,13Z,16Z,19Z)); TG(20:0/20:0/22:6(4Z,7Z,10Z,13Z,16Z,19Z)); TG(20:0/20:0/O-18:0); TG(20:0/22:0/20:0); TG(20:0/22:0/22:0); TG(20:0/22:0/24:0); TG(20:0/22:0/14:1(9Z)); TG(20:0/22:0/16:1(9Z)); TG(20:0/22:0/18:1(11Z)); TG(20:0/22:0/18:1(9Z)); TG(20:0/22:0/20:1(11Z)); TG(20:0/22:0/20:3(5Z,8Z,11Z)); TG(20:0/22:0/22:1(13Z)); TG(20:0/22:0/24:1(15Z)); TG(20:0/22:0/18:2(9Z,12Z)); TG(20:0/22:0/18:3(6Z,9Z,12Z)); TG(20:0/22:0/20:2n6); TG(20:0/22:0/20:3n6); TG(20:0/22:0/20:4(5Z,8Z,11Z,14Z)); TG(20:0/22:0/22:2(13Z,16Z)); TG(20:0/22:0/22:4(7Z,10Z,13Z,16Z)); TG(20:0/22:0/22:5(4Z,7Z,10Z,13Z,16Z)); TG(20:0/22:0/18:3(9Z,12Z,15Z)); TG(20:0/22:0/18:4(6Z,9Z,12Z,15Z)); TG(20:0/22:0/20:4(8Z,11Z,14Z,17Z)); TG(20:0/22:0/20:5(5Z,8Z,11Z,14Z,17Z)); TG(20:0/22:0/22:5(7Z,10Z,13Z,16Z,19Z)); TG(20:0/22:0/22:6(4Z,7Z,10Z,13Z,16Z,19Z)); TG(20:0/22:0/O-18:0); TG(20:0/24:0/20:0); TG(20:0/24:0/22:0); TG(20:0/24:0/24:0); TG(20:0/24:0/14:1(9Z)); TG(20:0/24:0/16:1(9Z)); TG(20:0/24:0/18:1(11Z)); TG(20:0/24:0/18:1(9Z)); TG(20:0/24:0/20:1(11Z)); TG(20:0/24:0/20:3(5Z,8Z,11Z)); TG(20:0/24:0/22:1(13Z)); TG(20:0/24:0/24:1(15Z)); TG(20:0/24:0/18:2(9Z,12Z)); TG(20:0/24:0/18:3(6Z,9Z,12Z)); TG(20:0/24:0/20:2n6); TG(20:0/24:0/20:3n6); TG(20:0/24:0/20:4(5Z,8Z,11Z,14Z)); TG(20:0/24:0/22:2(13Z,16Z)); TG(20:0/24:0/22:4(7Z,10Z,13Z,16Z)); TG(20:0/24:0/22:5(4Z,7Z,10Z,13Z,16Z)); TG(20:0/24:0/18:3(9Z,12Z,15Z)); TG(20:0/24:0/18:4(6Z,9Z,12Z,15Z)); TG(20:0/24:0/20:4(8Z,11Z,14Z,17Z)); TG(20:0/24:0/20:5(5Z,8Z,11Z,14Z,17Z)); TG(20:0/24:0/22:5(7Z,10Z,13Z,16Z,19Z)); TG(20:0/24:0/22:6(4Z,7Z,10Z,13Z,16Z,19Z)); TG(20:0/24:0/O-18:0); TG(20:0/14:1(9Z)/20:0); TG(20:0/14:1(9Z)/22:0); TG(20:0/14:1(9Z)/24:0); TG(20:0/14:1(9Z)/14:1(9Z)); TG(20:0/14:1(9Z)/16:1(9Z)); TG(20:0/14:1(9Z)/18:1(11Z)); TG(20:0/14:1(9Z)/18:1(9Z)); TG(20:0/14:1(9Z)/20:1(11Z)); TG(20:0/14:1(9Z)/20:3(5Z,8Z,11Z)); TG(20:0/14:1(9Z)/22:1(13Z)); TG(20:0/14:1(9Z)/24:1(15Z)); TG(20:0/14:1(9Z)/18:2(9Z,12Z)); TG(20:0/14:1(9Z)/18:3(6Z,9Z,12Z)); TG(20:0/14:1(9Z)/20:2n6); TG(20:0/14:1(9Z)/20:3n6); TG(20:0/14:1(9Z)/20:4(5Z,8Z,11Z,14Z)); TG(20:0/14:1(9Z)/22:2(13Z,16Z)); TG(20:0/14:1(9Z)/22:4(7Z,10Z,13Z,16Z)); TG(20:0/14:1(9Z)/22:5(4Z,7Z,10Z,13Z,16Z)); TG(20:0/14:1(9Z)/18:3(9Z,12Z,15Z)); TG(20:0/14:1(9Z)/18:4(6Z,9Z,12Z,15Z)); TG(20:0/14:1(9Z)/20:4(8Z,11Z,14Z,17Z)); TG(20:0/14:1(9Z)/20:5(5Z,8Z,11Z,14Z,17Z)); TG(20:0/14:1(9Z)/22:5(7Z,10Z,13Z,16Z,19Z)); TG(20:0/14:1(9Z)/22:6(4Z,7Z,10Z,13Z,16Z,19Z)); TG(20:0/14:1(9Z)/O-18:0); TG(20:0/16:1(9Z)/20:0); TG(20:0/16:1(9Z)/22:0); TG(20:0/16:1(9Z)/24:0); TG(20:0/16:1(9Z)/14:1(9Z)); TG(20:0/16:1(9Z)/16:1(9Z)); TG(20:0/16:1(9Z)/18:1(11Z)); TG(20:0/16:1(9Z)/18:1(9Z)); TG(20:0/16:1(9Z)/20:1(11Z)); TG(20:0/16:1(9Z)/20:3(5Z,8Z,11Z)); TG(20:0/16:1(9Z)/22:1(13Z)); TG(20:0/16:1(9Z)/24:1(15Z)); TG(20:0/16:1(9Z)/18:2(9Z,12Z)); TG(20:0/16:1(9Z)/18:3(6Z,9Z,12Z)); TG(20:0/16:1(9Z)/20:2n6); TG(20:0/16:1(9Z)/20:3n6); TG(20:0/16:1(9Z)/20:4(5Z,8Z,11Z,14Z)); TG(20:0/16:1(9Z)/22:2(13Z,16Z)); TG(20:0/16:1(9Z)/22:4(7Z,10Z,13Z,16Z)); TG(20:0/16:1(9Z)/22:5(4Z,7Z,10Z,13Z,16Z)); TG(20:0/16:1(9Z)/18:3(9Z,12Z,15Z)); TG(20:0/16:1(9Z)/18:4(6Z,9Z,12Z,15Z)); TG(20:0/16:1(9Z)/20:4(8Z,11Z,14Z,17Z)); TG(20:0/16:1(9Z)/20:5(5Z,8Z,11Z,14Z,17Z)); TG(20:0/16:1(9Z)/22:5(7Z,10Z,13Z,16Z,19Z)); TG(20:0/16:1(9Z)/22:6(4Z,7Z,10Z,13Z,16Z,19Z)); TG(20:0/16:1(9Z)/O-18:0); TG(20:0/18:1(11Z)/20:0); TG(20:0/18:1(11Z)/22:0); TG(20:0/18:1(11Z)/24:0); TG(20:0/18:1(11Z)/14:1(9Z)); TG(20:0/18:1(11Z)/16:1(9Z)); TG(20:0/18:1(11Z)/18:1(11Z)); TG(20:0/18:1(11Z)/18:1(9Z)); TG(20:0/18:1(11Z)/20:1(11Z)); TG(20:0/18:1(11Z)/20:3(5Z,8Z,11Z)); TG(20:0/18:1(11Z)/22:1(13Z)); TG(20:0/18:1(11Z)/24:1(15Z)); TG(20:0/18:1(11Z)/18:2(9Z,12Z)); TG(20:0/18:1(11Z)/18:3(6Z,9Z,12Z)); TG(20:0/18:1(11Z)/20:2n6); TG(20:0/18:1(11Z)/20:3n6); TG(20:0/18:1(11Z)/20:4(5Z,8Z,11Z,14Z)); TG(20:0/18:1(11Z)/22:2(13Z,16Z)); TG(20:0/18:1(11Z)/22:4(7Z,10Z,13Z,16Z)); TG(20:0/18:1(11Z)/22:5(4Z,7Z,10Z,13Z,16Z)); TG(20:0/18:1(11Z)/18:3(9Z,12Z,15Z)); TG(20:0/18:1(11Z)/18:4(6Z,9Z,12Z,15Z)); TG(20:0/18:1(11Z)/20:4(8Z,11Z,14Z,17Z)); TG(20:0/18:1(11Z)/20:5(5Z,8Z,11Z,14Z,17Z)); TG(20:0/18:1(11Z)/22:5(7Z,10Z,13Z,16Z,19Z)); TG(20:0/18:1(11Z)/22:6(4Z,7Z,10Z,13Z,16Z,19Z)); TG(20:0/18:1(11Z)/O-18:0); TG(20:0/18:1(9Z)/20:0); TG(20:0/18:1(9Z)/22:0); TG(20:0/18:1(9Z)/24:0); TG(20:0/18:1(9Z)/14:1(9Z)); TG(20:0/18:1(9Z)/16:1(9Z)); TG(20:0/18:1(9Z)/18:1(11Z)); TG(20:0/18:1(9Z)/18:1(9Z)); TG(20:0/18:1(9Z)/20:1(11Z)); TG(20:0/18:1(9Z)/20:3(5Z,8Z,11Z)); TG(20:0/18:1(9Z)/22:1(13Z)); TG(20:0/18:1(9Z)/24:1(15Z)); TG(20:0/18:1(9Z)/18:2(9Z,12Z)); TG(20:0/18:1(9Z)/18:3(6Z,9Z,12Z)); TG(20:0/18:1(9Z)/20:2n6); TG(20:0/18:1(9Z)/20:3n6); TG(20:0/18:1(9Z)/20:4(5Z,8Z,11Z,14Z)); TG(20:0/18:1(9Z)/22:2(13Z,16Z)); TG(20:0/18:1(9Z)/22:4(7Z,10Z,13Z,16Z)); TG(20:0/18:1(9Z)/22:5(4Z,7Z,10Z,13Z,16Z)); TG(20:0/18:1(9Z)/18:3(9Z,12Z,15Z)); TG(20:0/18:1(9Z)/18:4(6Z,9Z,12Z,15Z)); TG(20:0/18:1(9Z)/20:4(8Z,11Z,14Z,17Z)); TG(20:0/18:1(9Z)/20:5(5Z,8Z,11Z,14Z,17Z)); TG(20:0/18:1(9Z)/22:5(7Z,10Z,13Z,16Z,19Z)); TG(20:0/18:1(9Z)/22:6(4Z,7Z,10Z,13Z,16Z,19Z)); TG(20:0/18:1(9Z)/O-18:0); TG(20:0/20:1(11Z)/20:0); TG(20:0/20:1(11Z)/22:0); TG(20:0/20:1(11Z)/24:0); TG(20:0/20:1(11Z)/14:1(9Z)); TG(20:0/20:1(11Z)/16:1(9Z)); TG(20:0/20:1(11Z)/18:1(11Z)); TG(20:0/20:1(11Z)/18:1(9Z)); TG(20:0/20:1(11Z)/20:3(5Z,8Z,11Z)); TG(20:0/20:1(11Z)/22:1(13Z)); TG(20:0/20:1(11Z)/24:1(15Z)); TG(20:0/20:1(11Z)/18:2(9Z,12Z)); TG(20:0/20:1(11Z)/18:3(6Z,9Z,12Z)); TG(20:0/20:1(11Z)/20:2n6); TG(20:0/20:1(11Z)/20:3n6); TG(20:0/20:1(11Z)/22:2(13Z,16Z)); TG(20:0/20:1(11Z)/22:4(7Z,10Z,13Z,16Z)); TG(20:0/20:1(11Z)/22:5(4Z,7Z,10Z,13Z,16Z)); TG(20:0/20:1(11Z)/18:3(9Z,12Z,15Z)); TG(20:0/20:1(11Z)/18:4(6Z,9Z,12Z,15Z)); TG(20:0/20:1(11Z)/20:4(8Z,11Z,14Z,17Z)); TG(20:0/20:1(11Z)/20:5(5Z,8Z,11Z,14Z,17Z)); TG(20:0/20:1(11Z)/22:5(7Z,10Z,13Z,16Z,19Z)); TG(20:0/20:1(11Z)/22:6(4Z,7Z,10Z,13Z,16Z,19Z)); TG(20:0/20:1(11Z)/O-18:0); TG(20:0/20:3(5Z,8Z,11Z)/20:0); TG(20:0/20:3(5Z,8Z,11Z)/22:0); TG(20:0/20:3(5Z,8Z,11Z)/24:0); TG(20:0/20:3(5Z,8Z,11Z)/14:1(9Z)); TG(20:0/20:3(5Z,8Z,11Z)/16:1(9Z)); TG(20:0/20:3(5Z,8Z,11Z)/18:1(11Z)); TG(20:0/20:3(5Z,8Z,11Z)/18:1(9Z)); TG(20:0/20:3(5Z,8Z,11Z)/20:1(11Z)); TG(20:0/20:3(5Z,8Z,11Z)/20:3(5Z,8Z,11Z)); TG(20:0/20:3(5Z,8Z,11Z)/22:1(13Z)); TG(20:0/20:3(5Z,8Z,11Z)/24:1(15Z)); TG(20:0/20:3(5Z,8Z,11Z)/18:2(9Z,12Z)); TG(20:0/20:3(5Z,8Z,11Z)/18:3(6Z,9Z,12Z)); TG(20:0/20:3(5Z,8Z,11Z)/20:2n6); TG(20:0/20:3(5Z,8Z,11Z)/20:3n6); TG(20:0/20:3(5Z,8Z,11Z)/20:4(5Z,8Z,11Z,14Z)); TG(20:0/20:3(5Z,8Z,11Z)/22:2(13Z,16Z)); TG(20:0/20:3(5Z,8Z,11Z)/22:4(7Z,10Z,13Z,16Z)); TG(20:0/20:3(5Z,8Z,11Z)/22:5(4Z,7Z,10Z,13Z,16Z)); TG(20:0/20:3(5Z,8Z,11Z)/18:3(9Z,12Z,15Z)); TG(20:0/20:3(5Z,8Z,11Z)/18:4(6Z,9Z,12Z,15Z)); TG(20:0/20:3(5Z,8Z,11Z)/20:4(8Z,11Z,14Z,17Z)); TG(20:0/20:3(5Z,8Z,11Z)/20:5(5Z,8Z,11Z,14Z,17Z)); TG(20:0/20:3(5Z,8Z,11Z)/22:5(7Z,10Z,13Z,16Z,19Z)); TG(20:0/20:3(5Z,8Z,11Z)/22:6(4Z,7Z,10Z,13Z,16Z,19Z)); TG(20:0/20:3(5Z,8Z,11Z)/O-18:0); TG(20:0/22:1(13Z)/20:0); TG(20:0/22:1(13Z)/22:0); TG(20:0/22:1(13Z)/24:0); TG(20:0/22:1(13Z)/14:1(9Z)); TG(20:0/22:1(13Z)/16:1(9Z)); TG(20:0/22:1(13Z)/18:1(11Z)); TG(20:0/22:1(13Z)/18:1(9Z)); TG(20:0/22:1(13Z)/20:1(11Z)); TG(20:0/22:1(13Z)/20:3(5Z,8Z,11Z)); TG(20:0/22:1(13Z)/22:1(13Z)); TG(20:0/22:1(13Z)/24:1(15Z)); TG(20:0/22:1(13Z)/18:2(9Z,12Z)); TG(20:0/22:1(13Z)/18:3(6Z,9Z,12Z)); TG(20:0/22:1(13Z)/20:2n6); TG(20:0/22:1(13Z)/20:3n6); TG(20:0/22:1(13Z)/20:4(5Z,8Z,11Z,14Z)); TG(20:0/22:1(13Z)/22:2(13Z,16Z)); TG(20:0/22:1(13Z)/22:4(7Z,10Z,13Z,16Z)); TG(20:0/22:1(13Z)/22:5(4Z,7Z,10Z,13Z,16Z)); TG(20:0/22:1(13Z)/18:3(9Z,12Z,15Z)); TG(20:0/22:1(13Z)/18:4(6Z,9Z,12Z,15Z)); TG(20:0/22:1(13Z)/20:4(8Z,11Z,14Z,17Z)); TG(20:0/22:1(13Z)/20:5(5Z,8Z,11Z,14Z,17Z)); TG(20:0/22:1(13Z)/22:5(7Z,10Z,13Z,16Z,19Z)); TG(20:0/22:1(13Z)/22:6(4Z,7Z,10Z,13Z,16Z,19Z)); TG(20:0/22:1(13Z)/O-18:0); TG(20:0/24:1(15Z)/20:0); TG(20:0/24:1(15Z)/22:0); TG(20:0/24:1(15Z)/24:0); TG(20:0/24:1(15Z)/14:1(9Z)); TG(20:0/24:1(15Z)/16:1(9Z)); TG(20:0/24:1(15Z)/18:1(11Z)); TG(20:0/24:1(15Z)/18:1(9Z)); TG(20:0/24:1(15Z)/20:1(11Z)); TG(20:0/24:1(15Z)/20:3(5Z,8Z,11Z)); TG(20:0/24:1(15Z)/22:1(13Z)); TG(20:0/24:1(15Z)/24:1(15Z)); TG(20:0/24:1(15Z)/18:2(9Z,12Z)); TG(20:0/24:1(15Z)/18:3(6Z,9Z,12Z)); TG(20:0/24:1(15Z)/20:2n6); TG(20:0/24:1(15Z)/20:3n6); TG(20:0/24:1(15Z)/20:4(5Z,8Z,11Z,14Z)); TG(20:0/24:1(15Z)/22:2(13Z,16Z)); TG(20:0/24:1(15Z)/22:4(7Z,10Z,13Z,16Z)); TG(20:0/24:1(15Z)/22:5(4Z,7Z,10Z,13Z,16Z)); TG(20:0/24:1(15Z)/18:3(9Z,12Z,15Z)); TG(20:0/24:1(15Z)/18:4(6Z,9Z,12Z,15Z)); TG(20:0/24:1(15Z)/20:4(8Z,11Z,14Z,17Z)); TG(20:0/24:1(15Z)/20:5(5Z,8Z,11Z,14Z,17Z)); TG(20:0/24:1(15Z)/22:5(7Z,10Z,13Z,16Z,19Z)); TG(20:0/24:1(15Z)/22:6(4Z,7Z,10Z,13Z,16Z,19Z)); TG(20:0/24:1(15Z)/O-18:0); TG(20:0/18:2(9Z,12Z)/20:0); TG(20:0/18:2(9Z,12Z)/22:0); TG(20:0/18:2(9Z,12Z)/24:0); TG(20:0/18:2(9Z,12Z)/14:1(9Z)); TG(20:0/18:2(9Z,12Z)/16:1(9Z)); TG(20:0/18:2(9Z,12Z)/18:1(11Z)); TG(20:0/18:2(9Z,12Z)/18:1(9Z)); TG(20:0/18:2(9Z,12Z)/20:1(11Z)); TG(20:0/18:2(9Z,12Z)/20:3(5Z,8Z,11Z)); TG(20:0/18:2(9Z,12Z)/22:1(13Z)); TG(20:0/18:2(9Z,12Z)/24:1(15Z)); TG(20:0/18:2(9Z,12Z)/18:2(9Z,12Z)); TG(20:0/18:2(9Z,12Z)/18:3(6Z,9Z,12Z)); TG(20:0/18:2(9Z,12Z)/20:2n6); TG(20:0/18:2(9Z,12Z)/20:3n6); TG(20:0/18:2(9Z,12Z)/20:4(5Z,8Z,11Z,14Z)); TG(20:0/18:2(9Z,12Z)/22:2(13Z,16Z)); TG(20:0/18:2(9Z,12Z)/22:4(7Z,10Z,13Z,16Z)); TG(20:0/18:2(9Z,12Z)/22:5(4Z,7Z,10Z,13Z,16Z)); TG(20:0/18:2(9Z,12Z)/18:3(9Z,12Z,15Z)); TG(20:0/18:2(9Z,12Z)/18:4(6Z,9Z,12Z,15Z)); TG(20:0/18:2(9Z,12Z)/20:4(8Z,11Z,14Z,17Z)); TG(20:0/18:2(9Z,12Z)/20:5(5Z,8Z,11Z,14Z,17Z)); TG(20:0/18:2(9Z,12Z)/22:5(7Z,10Z,13Z,16Z,19Z)); TG(20:0/18:2(9Z,12Z)/22:6(4Z,7Z,10Z,13Z,16Z,19Z)); TG(20:0/18:2(9Z,12Z)/O-18:0); TG(20:0/18:3(6Z,9Z,12Z)/20:0); TG(20:0/18:3(6Z,9Z,12Z)/22:0); TG(20:0/18:3(6Z,9Z,12Z)/24:0); TG(20:0/18:3(6Z,9Z,12Z)/14:1(9Z)); TG(20:0/18:3(6Z,9Z,12Z)/16:1(9Z)); TG(20:0/18:3(6Z,9Z,12Z)/18:1(11Z)); TG(20:0/18:3(6Z,9Z,12Z)/18:1(9Z)); TG(20:0/18:3(6Z,9Z,12Z)/20:1(11Z)); TG(20:0/18:3(6Z,9Z,12Z)/20:3(5Z,8Z,11Z)); TG(20:0/18:3(6Z,9Z,12Z)/22:1(13Z)); TG(20:0/18:3(6Z,9Z,12Z)/24:1(15Z)); TG(20:0/18:3(6Z,9Z,12Z)/18:2(9Z,12Z)); TG(20:0/18:3(6Z,9Z,12Z)/18:3(6Z,9Z,12Z)); TG(20:0/18:3(6Z,9Z,12Z)/20:2n6); TG(20:0/18:3(6Z,9Z,12Z)/20:3n6); TG(20:0/18:3(6Z,9Z,12Z)/20:4(5Z,8Z,11Z,14Z)); TG(20:0/18:3(6Z,9Z,12Z)/22:2(13Z,16Z)); TG(20:0/18:3(6Z,9Z,12Z)/22:4(7Z,10Z,13Z,16Z)); TG(20:0/18:3(6Z,9Z,12Z)/22:5(4Z,7Z,10Z,13Z,16Z)); TG(20:0/18:3(6Z,9Z,12Z)/18:3(9Z,12Z,15Z)); TG(20:0/18:3(6Z,9Z,12Z)/18:4(6Z,9Z,12Z,15Z)); TG(20:0/18:3(6Z,9Z,12Z)/20:4(8Z,11Z,14Z,17Z)); TG(20:0/18:3(6Z,9Z,12Z)/20:5(5Z,8Z,11Z,14Z,17Z)); TG(20:0/18:3(6Z,9Z,12Z)/22:5(7Z,10Z,13Z,16Z,19Z)); TG(20:0/18:3(6Z,9Z,12Z)/22:6(4Z,7Z,10Z,13Z,16Z,19Z)); TG(20:0/18:3(6Z,9Z,12Z)/O-18:0); TG(20:0/20:2n6/20:0); TG(20:0/20:2n6/22:0); TG(20:0/20:2n6/24:0); TG(20:0/20:2n6/14:1(9Z)); TG(20:0/20:2n6/16:1(9Z)); TG(20:0/20:2n6/18:1(11Z)); TG(20:0/20:2n6/18:1(9Z)); TG(20:0/20:2n6/20:1(11Z)); TG(20:0/20:2n6/20:3(5Z,8Z,11Z)); TG(20:0/20:2n6/22:1(13Z)); TG(20:0/20:2n6/24:1(15Z)); TG(20:0/20:2n6/18:2(9Z,12Z)); TG(20:0/20:2n6/18:3(6Z,9Z,12Z)); TG(20:0/20:2n6/20:2n6); TG(20:0/20:2n6/20:3n6); TG(20:0/20:2n6/20:4(5Z,8Z,11Z,14Z)); TG(20:0/20:2n6/22:2(13Z,16Z)); TG(20:0/20:2n6/22:4(7Z,10Z,13Z,16Z)); TG(20:0/20:2n6/22:5(4Z,7Z,10Z,13Z,16Z)); TG(20:0/20:2n6/18:3(9Z,12Z,15Z)); TG(20:0/20:2n6/18:4(6Z,9Z,12Z,15Z)); TG(20:0/20:2n6/20:4(8Z,11Z,14Z,17Z)); TG(20:0/20:2n6/20:5(5Z,8Z,11Z,14Z,17Z)); TG(20:0/20:2n6/22:5(7Z,10Z,13Z,16Z,19Z)); TG(20:0/20:2n6/22:6(4Z,7Z,10Z,13Z,16Z,19Z)); TG(20:0/20:2n6/O-18:0); TG(20:0/20:3n6/20:0); TG(20:0/20:3n6/22:0); TG(20:0/20:3n6/24:0); TG(20:0/20:3n6/14:1(9Z)); TG(20:0/20:3n6/16:1(9Z)); TG(20:0/20:3n6/18:1(11Z)); TG(20:0/20:3n6/18:1(9Z)); TG(20:0/20:3n6/20:1(11Z)); TG(20:0/20:3n6/20:3(5Z,8Z,11Z)); TG(20:0/20:3n6/22:1(13Z)); TG(20:0/20:3n6/24:1(15Z)); TG(20:0/20:3n6/18:2(9Z,12Z)); TG(20:0/20:3n6/18:3(6Z,9Z,12Z)); TG(20:0/20:3n6/20:2n6); TG(20:0/20:3n6/20:3n6); TG(20:0/20:3n6/20:4(5Z,8Z,11Z,14Z)); TG(20:0/20:3n6/22:2(13Z,16Z)); TG(20:0/20:3n6/22:4(7Z,10Z,13Z,16Z)); TG(20:0/20:3n6/22:5(4Z,7Z,10Z,13Z,16Z)); TG(20:0/20:3n6/18:3(9Z,12Z,15Z)); TG(20:0/20:3n6/18:4(6Z,9Z,12Z,15Z)); TG(20:0/20:3n6/20:4(8Z,11Z,14Z,17Z)); TG(20:0/20:3n6/20:5(5Z,8Z,11Z,14Z,17Z)); TG(20:0/20:3n6/22:5(7Z,10Z,13Z,16Z,19Z)); TG(20:0/20:3n6/22:6(4Z,7Z,10Z,13Z,16Z,19Z)); TG(20:0/20:3n6/O-18:0); TG(20:0/20:4(5Z,8Z,11Z,14Z)/20:0); TG(20:0/20:4(5Z,8Z,11Z,14Z)/22:0); TG(20:0/20:4(5Z,8Z,11Z,14Z)/24:0); TG(20:0/20:4(5Z,8Z,11Z,14Z)/14:1(9Z)); TG(20:0/20:4(5Z,8Z,11Z,14Z)/16:1(9Z)); TG(20:0/20:4(5Z,8Z,11Z,14Z)/18:1(11Z)); TG(20:0/20:4(5Z,8Z,11Z,14Z)/18:1(9Z)); TG(20:0/20:4(5Z,8Z,11Z,14Z)/20:1(11Z)); TG(20:0/20:4(5Z,8Z,11Z,14Z)/20:3(5Z,8Z,11Z)); TG(20:0/20:4(5Z,8Z,11Z,14Z)/22:1(13Z)); TG(20:0/20:4(5Z,8Z,11Z,14Z)/24:1(15Z)); TG(20:0/20:4(5Z,8Z,11Z,14Z)/18:2(9Z,12Z)); TG(20:0/20:4(5Z,8Z,11Z,14Z)/18:3(6Z,9Z,12Z)); TG(20:0/20:4(5Z,8Z,11Z,14Z)/20:2n6); TG(20:0/20:4(5Z,8Z,11Z,14Z)/20:3n6); TG(20:0/20:4(5Z,8Z,11Z,14Z)/22:2(13Z,16Z)); TG(20:0/20:4(5Z,8Z,11Z,14Z)/22:4(7Z,10Z,13Z,16Z)); TG(20:0/20:4(5Z,8Z,11Z,14Z)/22:5(4Z,7Z,10Z,13Z,16Z)); TG(20:0/20:4(5Z,8Z,11Z,14Z)/18:3(9Z,12Z,15Z)); TG(20:0/20:4(5Z,8Z,11Z,14Z)/18:4(6Z,9Z,12Z,15Z)); TG(20:0/20:4(5Z,8Z,11Z,14Z)/20:4(8Z,11Z,14Z,17Z)); TG(20:0/20:4(5Z,8Z,11Z,14Z)/20:5(5Z,8Z,11Z,14Z,17Z)); TG(20:0/20:4(5Z,8Z,11Z,14Z)/22:5(7Z,10Z,13Z,16Z,19Z)); TG(20:0/20:4(5Z,8Z,11Z,14Z)/22:6(4Z,7Z,10Z,13Z,16Z,19Z)); TG(20:0/20:4(5Z,8Z,11Z,14Z)/O-18:0); TG(20:0/22:2(13Z,16Z)/20:0); TG(20:0/22:2(13Z,16Z)/22:0); TG(20:0/22:2(13Z,16Z)/24:0); TG(20:0/22:2(13Z,16Z)/14:1(9Z)); TG(20:0/22:2(13Z,16Z)/16:1(9Z)); TG(20:0/22:2(13Z,16Z)/18:1(11Z)); TG(20:0/22:2(13Z,16Z)/18:1(9Z)); TG(20:0/22:2(13Z,16Z)/20:1(11Z)); TG(20:0/22:2(13Z,16Z)/20:3(5Z,8Z,11Z)); TG(20:0/22:2(13Z,16Z)/22:1(13Z)); TG(20:0/22:2(13Z,16Z)/24:1(15Z)); TG(20:0/22:2(13Z,16Z)/18:2(9Z,12Z)); TG(20:0/22:2(13Z,16Z)/18:3(6Z,9Z,12Z)); TG(20:0/22:2(13Z,16Z)/20:2n6); TG(20:0/22:2(13Z,16Z)/20:3n6); TG(20:0/22:2(13Z,16Z)/20:4(5Z,8Z,11Z,14Z)); TG(20:0/22:2(13Z,16Z)/22:2(13Z,16Z)); TG(20:0/22:2(13Z,16Z)/22:4(7Z,10Z,13Z,16Z)); TG(20:0/22:2(13Z,16Z)/22:5(4Z,7Z,10Z,13Z,16Z)); TG(20:0/22:2(13Z,16Z)/18:3(9Z,12Z,15Z)); TG(20:0/22:2(13Z,16Z)/18:4(6Z,9Z,12Z,15Z)); TG(20:0/22:2(13Z,16Z)/20:4(8Z,11Z,14Z,17Z)); TG(20:0/22:2(13Z,16Z)/20:5(5Z,8Z,11Z,14Z,17Z)); TG(20:0/22:2(13Z,16Z)/22:5(7Z,10Z,13Z,16Z,19Z)); TG(20:0/22:2(13Z,16Z)/22:6(4Z,7Z,10Z,13Z,16Z,19Z)); TG(20:0/22:2(13Z,16Z)/O-18:0); TG(20:0/22:4(7Z,10Z,13Z,16Z)/20:0); TG(20:0/22:4(7Z,10Z,13Z,16Z)/22:0); TG(20:0/22:4(7Z,10Z,13Z,16Z)/24:0); TG(20:0/22:4(7Z,10Z,13Z,16Z)/14:1(9Z)); TG(20:0/22:4(7Z,10Z,13Z,16Z)/16:1(9Z)); TG(20:0/22:4(7Z,10Z,13Z,16Z)/18:1(11Z)); TG(20:0/22:4(7Z,10Z,13Z,16Z)/18:1(9Z)); TG(20:0/22:4(7Z,10Z,13Z,16Z)/20:1(11Z)); TG(20:0/22:4(7Z,10Z,13Z,16Z)/20:3(5Z,8Z,11Z)); TG(20:0/22:4(7Z,10Z,13Z,16Z)/22:1(13Z)); TG(20:0/22:4(7Z,10Z,13Z,16Z)/24:1(15Z)); TG(20:0/22:4(7Z,10Z,13Z,16Z)/18:2(9Z,12Z)); TG(20:0/22:4(7Z,10Z,13Z,16Z)/18:3(6Z,9Z,12Z)); TG(20:0/22:4(7Z,10Z,13Z,16Z)/20:2n6); TG(20:0/22:4(7Z,10Z,13Z,16Z)/20:3n6); TG(20:0/22:4(7Z,10Z,13Z,16Z)/20:4(5Z,8Z,11Z,14Z)); TG(20:0/22:4(7Z,10Z,13Z,16Z)/22:2(13Z,16Z)); TG(20:0/22:4(7Z,10Z,13Z,16Z)/22:4(7Z,10Z,13Z,16Z)); TG(20:0/22:4(7Z,10Z,13Z,16Z)/22:5(4Z,7Z,10Z,13Z,16Z)); TG(20:0/22:4(7Z,10Z,13Z,16Z)/18:3(9Z,12Z,15Z)); TG(20:0/22:4(7Z,10Z,13Z,16Z)/18:4(6Z,9Z,12Z,15Z)); TG(20:0/22:4(7Z,10Z,13Z,16Z)/20:4(8Z,11Z,14Z,17Z)); TG(20:0/22:4(7Z,10Z,13Z,16Z)/20:5(5Z,8Z,11Z,14Z,17Z)); TG(20:0/22:4(7Z,10Z,13Z,16Z)/22:5(7Z,10Z,13Z,16Z,19Z)); TG(20:0/22:4(7Z,10Z,13Z,16Z)/22:6(4Z,7Z,10Z,13Z,16Z,19Z)); TG(20:0/22:4(7Z,10Z,13Z,16Z)/O-18:0); TG(20:0/22:5(4Z,7Z,10Z,13Z,16Z)/20:0); TG(20:0/22:5(4Z,7Z,10Z,13Z,16Z)/22:0); TG(20:0/22:5(4Z,7Z,10Z,13Z,16Z)/24:0); TG(20:0/22:5(4Z,7Z,10Z,13Z,16Z)/14:1(9Z)); TG(20:0/22:5(4Z,7Z,10Z,13Z,16Z)/16:1(9Z)); TG(20:0/22:5(4Z,7Z,10Z,13Z,16Z)/18:1(11Z)); TG(20:0/22:5(4Z,7Z,10Z,13Z,16Z)/18:1(9Z)); TG(20:0/22:5(4Z,7Z,10Z,13Z,16Z)/20:1(11Z)); TG(20:0/22:5(4Z,7Z,10Z,13Z,16Z)/20:3(5Z,8Z,11Z)); TG(20:0/22:5(4Z,7Z,10Z,13Z,16Z)/22:1(13Z)); TG(20:0/22:5(4Z,7Z,10Z,13Z,16Z)/24:1(15Z)); TG(20:0/22:5(4Z,7Z,10Z,13Z,16Z)/18:2(9Z,12Z)); TG(20:0/22:5(4Z,7Z,10Z,13Z,16Z)/18:3(6Z,9Z,12Z)); TG(20:0/22:5(4Z,7Z,10Z,13Z,16Z)/20:2n6); TG(20:0/22:5(4Z,7Z,10Z,13Z,16Z)/20:3n6); TG(20:0/22:5(4Z,7Z,10Z,13Z,16Z)/20:4(5Z,8Z,11Z,14Z)); TG(20:0/22:5(4Z,7Z,10Z,13Z,16Z)/22:2(13Z,16Z)); TG(20:0/22:5(4Z,7Z,10Z,13Z,16Z)/22:4(7Z,10Z,13Z,16Z)); TG(20:0/22:5(4Z,7Z,10Z,13Z,16Z)/22:5(4Z,7Z,10Z,13Z,16Z)); TG(20:0/22:5(4Z,7Z,10Z,13Z,16Z)/18:3(9Z,12Z,15Z)); TG(20:0/22:5(4Z,7Z,10Z,13Z,16Z)/18:4(6Z,9Z,12Z,15Z)); TG(20:0/22:5(4Z,7Z,10Z,13Z,16Z)/20:4(8Z,11Z,14Z,17Z)); TG(20:0/22:5(4Z,7Z,10Z,13Z,16Z)/20:5(5Z,8Z,11Z,14Z,17Z)); TG(20:0/22:5(4Z,7Z,10Z,13Z,16Z)/22:5(7Z,10Z,13Z,16Z,19Z)); TG(20:0/22:5(4Z,7Z,10Z,13Z,16Z)/22:6(4Z,7Z,10Z,13Z,16Z,19Z)); TG(20:0/22:5(4Z,7Z,10Z,13Z,16Z)/O-18:0); TG(20:0/18:3(9Z,12Z,15Z)/20:0); TG(20:0/18:3(9Z,12Z,15Z)/22:0); TG(20:0/18:3(9Z,12Z,15Z)/24:0); TG(20:0/18:3(9Z,12Z,15Z)/14:1(9Z)); TG(20:0/18:3(9Z,12Z,15Z)/16:1(9Z)); TG(20:0/18:3(9Z,12Z,15Z)/18:1(11Z)); TG(20:0/18:3(9Z,12Z,15Z)/18:1(9Z)); TG(20:0/18:3(9Z,12Z,15Z)/20:1(11Z)); TG(20:0/18:3(9Z,12Z,15Z)/20:3(5Z,8Z,11Z)); TG(20:0/18:3(9Z,12Z,15Z)/22:1(13Z)); TG(20:0/18:3(9Z,12Z,15Z)/24:1(15Z)); TG(20:0/18:3(9Z,12Z,15Z)/18:2(9Z,12Z)); TG(20:0/18:3(9Z,12Z,15Z)/18:3(6Z,9Z,12Z)); TG(20:0/18:3(9Z,12Z,15Z)/20:2n6); TG(20:0/18:3(9Z,12Z,15Z)/20:3n6); TG(20:0/18:3(9Z,12Z,15Z)/20:4(5Z,8Z,11Z,14Z)); TG(20:0/18:3(9Z,12Z,15Z)/22:2(13Z,16Z)); TG(20:0/18:3(9Z,12Z,15Z)/22:4(7Z,10Z,13Z,16Z)); TG(20:0/18:3(9Z,12Z,15Z)/22:5(4Z,7Z,10Z,13Z,16Z)); TG(20:0/18:3(9Z,12Z,15Z)/18:3(9Z,12Z,15Z)); TG(20:0/18:3(9Z,12Z,15Z)/18:4(6Z,9Z,12Z,15Z)); TG(20:0/18:3(9Z,12Z,15Z)/20:4(8Z,11Z,14Z,17Z)); TG(20:0/18:3(9Z,12Z,15Z)/20:5(5Z,8Z,11Z,14Z,17Z)); TG(20:0/18:3(9Z,12Z,15Z)/22:5(7Z,10Z,13Z,16Z,19Z)); TG(20:0/18:3(9Z,12Z,15Z)/22:6(4Z,7Z,10Z,13Z,16Z,19Z)); TG(20:0/18:3(9Z,12Z,15Z)/O-18:0); TG(20:0/18:4(6Z,9Z,12Z,15Z)/20:0); TG(20:0/18:4(6Z,9Z,12Z,15Z)/22:0); TG(20:0/18:4(6Z,9Z,12Z,15Z)/24:0); TG(20:0/18:4(6Z,9Z,12Z,15Z)/14:1(9Z)); TG(20:0/18:4(6Z,9Z,12Z,15Z)/16:1(9Z)); TG(20:0/18:4(6Z,9Z,12Z,15Z)/18:1(11Z)); TG(20:0/18:4(6Z,9Z,12Z,15Z)/18:1(9Z)); TG(20:0/18:4(6Z,9Z,12Z,15Z)/20:1(11Z)); TG(20:0/18:4(6Z,9Z,12Z,15Z)/20:3(5Z,8Z,11Z)); TG(20:0/18:4(6Z,9Z,12Z,15Z)/22:1(13Z)); TG(20:0/18:4(6Z,9Z,12Z,15Z)/24:1(15Z)); TG(20:0/18:4(6Z,9Z,12Z,15Z)/18:2(9Z,12Z)); TG(20:0/18:4(6Z,9Z,12Z,15Z)/18:3(6Z,9Z,12Z)); TG(20:0/18:4(6Z,9Z,12Z,15Z)/20:2n6); TG(20:0/18:4(6Z,9Z,12Z,15Z)/20:3n6); TG(20:0/18:4(6Z,9Z,12Z,15Z)/20:4(5Z,8Z,11Z,14Z)); TG(20:0/18:4(6Z,9Z,12Z,15Z)/22:2(13Z,16Z)); TG(20:0/18:4(6Z,9Z,12Z,15Z)/22:4(7Z,10Z,13Z,16Z)); TG(20:0/18:4(6Z,9Z,12Z,15Z)/22:5(4Z,7Z,10Z,13Z,16Z)); TG(20:0/18:4(6Z,9Z,12Z,15Z)/18:3(9Z,12Z,15Z)); TG(20:0/18:4(6Z,9Z,12Z,15Z)/18:4(6Z,9Z,12Z,15Z)); TG(20:0/18:4(6Z,9Z,12Z,15Z)/20:4(8Z,11Z,14Z,17Z)); TG(20:0/18:4(6Z,9Z,12Z,15Z)/20:5(5Z,8Z,11Z,14Z,17Z)); TG(20:0/18:4(6Z,9Z,12Z,15Z)/22:5(7Z,10Z,13Z,16Z,19Z)); TG(20:0/18:4(6Z,9Z,12Z,15Z)/22:6(4Z,7Z,10Z,13Z,16Z,19Z)); TG(20:0/18:4(6Z,9Z,12Z,15Z)/O-18:0); TG(20:0/20:4(8Z,11Z,14Z,17Z)/20:0); TG(20:0/20:4(8Z,11Z,14Z,17Z)/22:0); TG(20:0/20:4(8Z,11Z,14Z,17Z)/24:0); TG(20:0/20:4(8Z,11Z,14Z,17Z)/14:1(9Z)); TG(20:0/20:4(8Z,11Z,14Z,17Z)/16:1(9Z)); TG(20:0/20:4(8Z,11Z,14Z,17Z)/18:1(11Z)); TG(20:0/20:4(8Z,11Z,14Z,17Z)/18:1(9Z)); TG(20:0/20:4(8Z,11Z,14Z,17Z)/20:1(11Z)); TG(20:0/20:4(8Z,11Z,14Z,17Z)/20:3(5Z,8Z,11Z)); TG(20:0/20:4(8Z,11Z,14Z,17Z)/22:1(13Z)); TG(20:0/20:4(8Z,11Z,14Z,17Z)/24:1(15Z)); TG(20:0/20:4(8Z,11Z,14Z,17Z)/18:2(9Z,12Z)); TG(20:0/20:4(8Z,11Z,14Z,17Z)/18:3(6Z,9Z,12Z)); TG(20:0/20:4(8Z,11Z,14Z,17Z)/20:2n6); TG(20:0/20:4(8Z,11Z,14Z,17Z)/20:3n6); TG(20:0/20:4(8Z,11Z,14Z,17Z)/20:4(5Z,8Z,11Z,14Z)); TG(20:0/20:4(8Z,11Z,14Z,17Z)/22:2(13Z,16Z)); TG(20:0/20:4(8Z,11Z,14Z,17Z)/22:4(7Z,10Z,13Z,16Z)); TG(20:0/20:4(8Z,11Z,14Z,17Z)/22:5(4Z,7Z,10Z,13Z,16Z)); TG(20:0/20:4(8Z,11Z,14Z,17Z)/18:3(9Z,12Z,15Z)); TG(20:0/20:4(8Z,11Z,14Z,17Z)/18:4(6Z,9Z,12Z,15Z)); TG(20:0/20:4(8Z,11Z,14Z,17Z)/20:4(8Z,11Z,14Z,17Z)); TG(20:0/20:4(8Z,11Z,14Z,17Z)/20:5(5Z,8Z,11Z,14Z,17Z)); TG(20:0/20:4(8Z,11Z,14Z,17Z)/22:5(7Z,10Z,13Z,16Z,19Z)); TG(20:0/20:4(8Z,11Z,14Z,17Z)/22:6(4Z,7Z,10Z,13Z,16Z,19Z)); TG(20:0/20:4(8Z,11Z,14Z,17Z)/O-18:0); TG(20:0/20:5(5Z,8Z,11Z,14Z,17Z)/20:0); TG(20:0/20:5(5Z,8Z,11Z,14Z,17Z)/22:0); TG(20:0/20:5(5Z,8Z,11Z,14Z,17Z)/24:0); TG(20:0/20:5(5Z,8Z,11Z,14Z,17Z)/14:1(9Z)); TG(20:0/20:5(5Z,8Z,11Z,14Z,17Z)/16:1(9Z)); TG(20:0/20:5(5Z,8Z,11Z,14Z,17Z)/18:1(11Z)); TG(20:0/20:5(5Z,8Z,11Z,14Z,17Z)/18:1(9Z)); TG(20:0/20:5(5Z,8Z,11Z,14Z,17Z)/20:1(11Z)); TG(20:0/20:5(5Z,8Z,11Z,14Z,17Z)/20:3(5Z,8Z,11Z)); TG(20:0/20:5(5Z,8Z,11Z,14Z,17Z)/22:1(13Z)); TG(20:0/20:5(5Z,8Z,11Z,14Z,17Z)/24:1(15Z)); TG(20:0/20:5(5Z,8Z,11Z,14Z,17Z)/18:2(9Z,12Z)); TG(20:0/20:5(5Z,8Z,11Z,14Z,17Z)/18:3(6Z,9Z,12Z)); TG(20:0/20:5(5Z,8Z,11Z,14Z,17Z)/20:2n6); TG(20:0/20:5(5Z,8Z,11Z,14Z,17Z)/20:3n6); TG(20:0/20:5(5Z,8Z,11Z,14Z,17Z)/20:4(5Z,8Z,11Z,14Z)); TG(20:0/20:5(5Z,8Z,11Z,14Z,17Z)/22:2(13Z,16Z))